Pathway: Biosynthesis of secondary metabolites - Nematostella vectensis (starlet sea anemone) (part 2 of 2)
KEGG pathway nve01110
Organism: Nematostella vectensis (starlet sea anemone) (Eukaryotes > Animals > other Eumetazoa > Cnidarians)
Derived from the reference map by orthology, which does not show that the pathway is active here.

[Further reactions]
  Phosphatidylethanolamine <=> Phosphatidate. Phosphatidylethanolamine + H2O <=> Ethanolamine + Phosphatidate (R02051, EC 3.1.4.4). Catalysed by phospholipase D1/2: 5515662; phospholipase D3/4: 116612857, 5515978.
  Phosphatidate <=> CDP-diacylglycerol. CTP + Phosphatidate <=> Diphosphate + CDP-diacylglycerol (R01799, EC 2.7.7.41). Catalysed by phosphatidate cytidylyltransferase: 5511267.
  Phosphatidylcholine <=> Phosphatidate. Phosphatidylcholine + H2O <=> Phosphatidate + Choline (R01310, EC 3.1.4.4). Catalysed by phospholipase D1/2: 5515662; phospholipase D3/4: 116612857, 5515978.
  Phosphatidate <=> 1-Acyl-sn-glycerol 3-phosphate. Phosphatidate + CoA <=> 1-Acyl-sn-glycerol 3-phosphate + Acyl-CoA (R02241, EC 2.3.1.51). Catalysed by lysophosphatidate acyltransferase: 5506127; lysocardiolipin and lysophospholipid acyltransferase: 5507105, 5512347, 5512362; lysophospholipid acyltransferase 1/2: 5512528, 5518376; lysophosphatidic acid acyltransferase / lysophosphatidylinositol acyltransferase: 5500507; lysophosphatidiate acyltransferase: 116614810, 5507572.
  1,2-Diacyl-sn-glycerol <=> Phosphatidate. ATP + 1,2-Diacyl-sn-glycerol <=> ADP + Phosphatidate (R02240, EC 2.7.1.107). Catalysed by diacylglycerol kinase (ATP): 5505936, 5509861, 5512380, 5514340, 5520584.
  Links Triacylglycerol and 1,2-Diacyl-sn-glycerol. Triacylglycerol + CoA <=> 1,2-Diacyl-sn-glycerol + Acyl-CoA (R02251, EC 2.3.1.20). Catalysed by diacylglycerol O-acyltransferase 1: 5519524.
  Phosphatidylcholine <=> (9Z,12Z,15Z)-Octadecatrienoic acid. Phosphatidylcholine + H2O <=> 1-Acyl-sn-glycero-3-phosphocholine + (9Z,12Z,15Z)-Octadecatrienoic acid (R07859, EC 3.1.1.4). Catalysed by secretory phospholipase A2: 116601171, 116604798, 116611457, 116613941, 116619854, 116620215, 5498588, 5504070, 5506084, 5509975, 5510814, 5512456, 5512474, 5512771, 5515374, 5515386; phospholipase B1, membrane-associated: 5508218; cytosolic phospholipase A2: 5519297; calcium-independent phospholipase A2: 5516683.
  Phosphatidylethanolamine <=> 1,2-Diacyl-sn-glycerol. Phosphatidylethanolamine + H2O <=> 1,2-Diacyl-sn-glycerol + Ethanolamine phosphate (R02052, EC 3.1.4.62). Catalysed by ceramide phosphoethanolamine synthase / phosphatidylethanolamine phospholipase C: 5514553.
  Phosphatidylethanolamine <=> 1,2-Diacyl-sn-glycerol. CDP-ethanolamine + 1,2-Diacyl-sn-glycerol <=> CMP + Phosphatidylethanolamine (R02057, EC 2.7.8.1). Catalysed by ethanolaminephosphotransferase: 5498235, 5502401; choline/ethanolamine phosphotransferase: 5501998.
  Phosphatidylserine <=> Phosphatidylethanolamine. Phosphatidylethanolamine + L-Serine <=> Phosphatidylserine + Ethanolamine (R07376, EC 2.7.8.29). Catalysed by phosphatidylserine synthase 2: 5520913.
  ADP <=> ATP. ATP + NDP <=> ADP + Nucleoside triphosphate (R00331, EC 2.7.4.6). Catalysed by nucleoside-diphosphate kinase: 5501312, 5505855, 5509518, 5522240; adenylate/nucleoside-diphosphate kinase: 5510276.
  L-Ornithine <=> L-Glutamate 5-semialdehyde. L-Ornithine + 2-Oxoglutarate <=> L-Glutamate 5-semialdehyde + L-Glutamate (R00667, EC 2.6.1.13). Catalysed by ornithine--oxo-acid transaminase: 5521039.
  L-Glutamate 5-semialdehyde <=> L-Glutamyl 5-phosphate. L-Glutamate 5-semialdehyde + Orthophosphate + NADP+ <=> L-Glutamyl 5-phosphate + NADPH + H+ (R03313, EC 1.2.1.41). Catalysed by delta-1-pyrroline-5-carboxylate synthetase: 116606932, 5510521.
  L-Ornithine <=> Putrescine. L-Ornithine <=> Putrescine + CO2 (R00670, EC 4.1.1.17). Catalysed by ornithine decarboxylase: 5496810, 5516156.
  S-Adenosylmethioninamine + Putrescine <=> Spermidine. S-Adenosylmethioninamine + Putrescine <=> 5'-Methylthioadenosine + Spermidine (R01920, EC 2.5.1.16). Catalysed by spermidine synthase: 5495953, 5514241.
  sn-Glycerol 3-phosphate <=> Glycerone phosphate. sn-Glycerol 3-phosphate + NAD+ <=> Glycerone phosphate + NADH + H+ (R00842, EC 1.1.1.8). Catalysed by glycerol-3-phosphate dehydrogenase (NAD+): 5495899, 5508914, 5516778.
  sn-Glycerol 3-phosphate <=> Glycerone phosphate. sn-Glycerol 3-phosphate + FAD <=> Glycerone phosphate + FADH2 (R00848, EC 1.1.5.3). Catalysed by glycerol-3-phosphate dehydrogenase: 5505688.
  sn-Glycerol 3-phosphate <=> 1-Acyl-sn-glycerol 3-phosphate. sn-Glycerol 3-phosphate + Acyl-CoA <=> 1-Acyl-sn-glycerol 3-phosphate + CoA (R00851, EC 2.3.1.15). Catalysed by glycerol-3-phosphate O-acyltransferase 1/2: 5520914; glycerol-3-phosphate O-acyltransferase 3/4: 5508610.
  D-Ribulose 5-phosphate <=> D-Xylulose 5-phosphate (R01529, EC 5.1.3.1). Catalysed by ribulose-phosphate 3-epimerase: 5521822.
  4-Hydroxy-3-polyprenylbenzoate <=> 3,4-Dihydroxy-5-polyprenylbenzoate. 4-Hydroxy-3-polyprenylbenzoate + 2 Reduced [2Fe-2S] ferredoxin + Oxygen + 2 H+ <=> 3,4-Dihydroxy-5-polyprenylbenzoate + 2 Oxidized [2Fe-2S] ferredoxin + H2O (R08770, EC 1.14.15.45). Catalysed by 4-hydroxy-3-polyprenylbenzoate 5-hydroxylase / 2-methoxy-6-polyprenylphenol 4-hydroxylase: 5515991.
  3,4-Dihydroxy-5-polyprenylbenzoate <=> 3-Methoxy-4-hydroxy-5-polyprenylbenzoate. 3,4-Dihydroxy-5-polyprenylbenzoate + S-Adenosyl-L-methionine <=> 3-Methoxy-4-hydroxy-5-polyprenylbenzoate + S-Adenosyl-L-homocysteine (R08771, EC 2.1.1.114). Catalysed by polyprenyldihydroxybenzoate methyltransferase / 3-demethylubiquinol 3-O-methyltransferase: 116604343, 5513769.
  3-Methoxy-4-hydroxy-5-polyprenylbenzoate <=> 2-Polyprenyl-6-methoxyphenol. 3-Methoxy-4-hydroxy-5-polyprenylbenzoate <=> 2-Polyprenyl-6-methoxyphenol + CO2 (R08772, EC 4.1.1.130). Catalysed by 4-hydroxy-3-methoxy-5-polyprenylbenzoate decarboxylase: 5506011.
  2-Polyprenyl-6-methoxyphenol <=> 2-Polyprenyl-6-methoxy-1,4-benzoquinone. 2-Polyprenyl-6-methoxyphenol + Oxygen <=> 2-Polyprenyl-6-methoxy-1,4-benzoquinone + H2O (R08773, EC 1.14.13.-). Catalysed by 4-hydroxy-3-polyprenylbenzoate 5-hydroxylase / 2-methoxy-6-polyprenylphenol 4-hydroxylase: 5515991.
  2-Polyprenyl-6-methoxy-1,4-benzoquinone <=> 2-Polyprenyl-3-methyl-6-methoxy-1,4-benzoquinone. 2-Polyprenyl-6-methoxy-1,4-benzoquinone + S-Adenosyl-L-methionine <=> 2-Polyprenyl-3-methyl-6-methoxy-1,4-benzoquinone + S-Adenosyl-L-homocysteine (R08774). Catalysed by 2-methoxy-6-polyprenyl-1,4-benzoquinol methylase: 5516595.
  2-Polyprenyl-3-methyl-6-methoxy-1,4-benzoquinone <=> 2-Polyprenyl-3-methyl-5-hydroxy-6-methoxy-1,4-benzoquinone. 2-Polyprenyl-3-methyl-6-methoxy-1,4-benzoquinone + Reduced acceptor + Oxygen <=> 2-Polyprenyl-3-methyl-5-hydroxy-6-methoxy-1,4-benzoquinone + Acceptor + H2O (R08775, EC 1.14.13.-). Catalysed by 3-demethoxyubiquinol 3-hydroxylase: 5516938.
  2-Polyprenyl-3-methyl-5-hydroxy-6-methoxy-1,4-benzoquinone <=> Ubiquinone. 2-Polyprenyl-3-methyl-5-hydroxy-6-methoxy-1,4-benzoquinone + S-Adenosyl-L-methionine <=> Ubiquinone + S-Adenosyl-L-homocysteine (R08781, EC 2.1.1.64). Catalysed by polyprenyldihydroxybenzoate methyltransferase / 3-demethylubiquinol 3-O-methyltransferase: 116604343, 5513769.
  2-Polyprenyl-3-methyl-6-methoxy-1,4-benzoquinone <=> 2-Polyprenyl-3-methyl-5-hydroxy-6-methoxy-1,4-benzoquinone. 2-Polyprenyl-3-methyl-6-methoxy-1,4-benzoquinone + NADH + Oxygen <=> 2-Polyprenyl-3-methyl-5-hydroxy-6-methoxy-1,4-benzoquinone + NAD+ + H2O (R13408, EC 1.14.13.253). Catalysed by 3-demethoxyubiquinone 3-hydroxylase (NADH): 5516938.
  D-Fructose 6-phosphate <=> D-Fructose 1,6-bisphosphate. ATP + D-Fructose 6-phosphate <=> ADP + D-Fructose 1,6-bisphosphate (R00756, EC 2.7.1.11). Catalysed by 6-phosphofructokinase 1: 116603038.
  D-Fructose 1,6-bisphosphate <=> Glycerone phosphate + D-Glyceraldehyde 3-phosphate (R01068, EC 4.1.2.13). Catalysed by fructose-bisphosphate aldolase, class I: 5509197.
  D-Glyceraldehyde 3-phosphate <=> Glycerone phosphate (R01015, EC 5.3.1.1). Catalysed by triosephosphate isomerase (TIM): 5513276.
  D-Glyceraldehyde 3-phosphate <=> 3-Phospho-D-glyceroyl phosphate. D-Glyceraldehyde 3-phosphate + Orthophosphate + NAD+ <=> 3-Phospho-D-glyceroyl phosphate + NADH + H+ (R01061, EC 1.2.1.12). Catalysed by glyceraldehyde 3-phosphate dehydrogenase (phosphorylating): 5499992, 5512587.
  D-Glyceraldehyde 3-phosphate + D-Fructose 6-phosphate <=> D-Erythrose 4-phosphate + D-Xylulose 5-phosphate. D-Fructose 6-phosphate + D-Glyceraldehyde 3-phosphate <=> D-Erythrose 4-phosphate + D-Xylulose 5-phosphate (R01067, EC 2.2.1.1). Catalysed by transketolase: 5498215, 5517465, 5519341.
  D-Glyceraldehyde 3-phosphate + Sedoheptulose 7-phosphate <=> D-Xylulose 5-phosphate + D-Ribose 5-phosphate. Sedoheptulose 7-phosphate + D-Glyceraldehyde 3-phosphate <=> D-Ribose 5-phosphate + D-Xylulose 5-phosphate (R01641, EC 2.2.1.1). Catalysed by transketolase: 5498215, 5517465, 5519341.
  D-Ribose 5-phosphate <=> 5-Phospho-alpha-D-ribose 1-diphosphate. ATP + D-Ribose 5-phosphate <=> AMP + 5-Phospho-alpha-D-ribose 1-diphosphate (R01049, EC 2.7.6.1). Catalysed by ribose-phosphate pyrophosphokinase: 5519267.
  D-Glyceraldehyde 3-phosphate + Sedoheptulose 7-phosphate <=> D-Erythrose 4-phosphate + D-Fructose 6-phosphate. Sedoheptulose 7-phosphate + D-Glyceraldehyde 3-phosphate <=> D-Erythrose 4-phosphate + D-Fructose 6-phosphate (R08575, EC 2.2.1.2). Catalysed by transaldolase: 5522343.
  D-Fructose 6-phosphate <=> D-Fructose 1,6-bisphosphate. D-Fructose 1,6-bisphosphate + H2O <=> D-Fructose 6-phosphate + Orthophosphate (R00762, EC 3.1.3.11). Catalysed by fructose-1,6-bisphosphatase I: 5506107.
  2-Oxoadipate <=> Glutaryl-CoA. 2-Oxoadipate + CoA + NAD+ <=> Glutaryl-CoA + CO2 + NADH + H+ (R01933, EC 1.2.1.-). Catalysed by dihydrolipoyl dehydrogenase: 5522075; 2-oxoglutarate dehydrogenase E2 component (dihydrolipoamide succinyltransferase): 5520689; 2-oxoadipate dehydrogenase E1 component: 5514893.
  Glutaryl-CoA <=> Crotonoyl-CoA. Glutaryl-CoA + Electron-transferring flavoprotein <=> Crotonoyl-CoA + Reduced electron-transferring flavoprotein + CO2 (R02488, EC 1.3.8.6). Catalysed by glutaryl-CoA dehydrogenase: 5520378.
  L-2-Aminoadipate 6-semialdehyde <=> N6-(L-1,3-Dicarboxypropyl)-L-lysine. N6-(L-1,3-Dicarboxypropyl)-L-lysine + NAD+ + H2O <=> L-Glutamate + L-2-Aminoadipate 6-semialdehyde + NADH + H+ (R02313, EC 1.5.1.9). Catalysed by alpha-aminoadipic semialdehyde synthase: 5509803.
  N6-(L-1,3-Dicarboxypropyl)-L-lysine <=> L-Lysine. N6-(L-1,3-Dicarboxypropyl)-L-lysine + NAD+ + H2O <=> L-Lysine + 2-Oxoglutarate + NADH + H+ (R00715, EC 1.5.1.7). Catalysed by saccharopine dehydrogenase (NAD+, L-lysine forming): 5513834.
  N6-(L-1,3-Dicarboxypropyl)-L-lysine <=> L-Lysine. N6-(L-1,3-Dicarboxypropyl)-L-lysine + NADP+ + H2O <=> L-Lysine + 2-Oxoglutarate + NADPH + H+ (R00716, EC 1.5.1.8). Catalysed by alpha-aminoadipic semialdehyde synthase: 5509803.
  L-2-Aminoadipate 6-semialdehyde <=> N6-(L-1,3-Dicarboxypropyl)-L-lysine. N6-(L-1,3-Dicarboxypropyl)-L-lysine + NADP+ + H2O <=> L-Glutamate + L-2-Aminoadipate 6-semialdehyde + NADPH + H+ (R02315, EC 1.5.1.10). Catalysed by saccharopine dehydrogenase (NADP+, L-glutamate forming): 116616792.
  L-2-Aminoadipate <=> L-2-Aminoadipate 6-semialdehyde. L-2-Aminoadipate 6-semialdehyde + NAD+ + H2O <=> L-2-Aminoadipate + NADH + H+ (R03102, EC 1.2.1.31). Catalysed by aldehyde dehydrogenase family 7 member A1: 5502556.
  L-2-Aminoadipate <=> L-2-Aminoadipate 6-semialdehyde. L-2-Aminoadipate 6-semialdehyde + NADP+ + H2O <=> L-2-Aminoadipate + NADPH + H+ (R03103, EC 1.2.1.31). Catalysed by aldehyde dehydrogenase family 7 member A1: 5502556.
  Cephalosporin C <=> (7R)-7-(5-Carboxy-5-oxopentanoyl)aminocephalosporinate. Cephalosporin C + H2O + Oxygen <=> (7R)-7-(5-Carboxy-5-oxopentanoyl)aminocephalosporinate + Ammonia + Hydrogen peroxide (R07400, EC 1.4.3.3). Catalysed by D-amino-acid oxidase: 5507536, 5513702, 5519737.
  Indole <=> L-Tryptophan. L-Serine + Indole <=> L-Tryptophan + H2O (R00674, EC 4.2.1.20). Catalysed by tryptophan synthase beta chain: 116614739, 5496312.
  S-Adenosyl-L-methionine <=> S-Adenosylmethioninamine. S-Adenosyl-L-methionine + H+ <=> S-Adenosylmethioninamine + CO2 (R00178, EC 4.1.1.50). Catalysed by S-adenosylmethionine decarboxylase: 5507843.
  L-Arginine <=> Urea + L-Ornithine. L-Arginine + H2O <=> L-Ornithine + Urea (R00551, EC 3.5.3.1). Catalysed by arginase: 5514961.
  L-Arginine <=> L-Citrulline. 2 L-Arginine + 4 Oxygen + 3 NADPH + 3 H+ <=> 2 Nitric oxide + 2 L-Citrulline + 3 NADP+ + 4 H2O (R00557, EC 1.14.13.39). Catalysed by nitric-oxide synthase, brain: 5511062.
  Propanoyl-CoA <=> (S)-Methylmalonyl-CoA. ATP + Propanoyl-CoA + HCO3- <=> ADP + Orthophosphate + (S)-Methylmalonyl-CoA (R01859, EC 6.4.1.3). Catalysed by propionyl-CoA carboxylase alpha subunit: 5506815; propionyl-CoA carboxylase beta subunit: 5509452.
  Isocitrate <=> 2-Oxoglutarate. Isocitrate + NAD+ <=> 2-Oxoglutarate + CO2 + NADH + H+ (R00709, EC 1.1.1.41). Catalysed by isocitrate dehydrogenase (NAD+): 116610614, 5505570, 5507425.
  Isocitrate <=> Oxalosuccinate. Isocitrate + NADP+ <=> Oxalosuccinate + NADPH + H+ (R01899, EC 1.1.1.42). Catalysed by isocitrate dehydrogenase: 5500127, 5513617, 5513984.
  Oxalosuccinate <=> 2-Oxoglutarate. Oxalosuccinate <=> 2-Oxoglutarate + CO2 (R00268, EC 1.1.1.42). Catalysed by isocitrate dehydrogenase: 5500127, 5513617, 5513984.
  (S)-Malate <=> Fumarate. (S)-Malate <=> Fumarate + H2O (R01082, EC 4.2.1.2). Catalysed by fumarate hydratase, class II: 5502097.
  D-Glucose 1-phosphate <=> alpha-D-Glucose 6-phosphate (R00959, EC 5.4.2.2). Catalysed by phosphoglucomutase: 5509830; phosphoglucomutase / phosphopentomutase: 5516421.
  alpha-D-Glucose 6-phosphate <=> beta-D-Glucose 6-phosphate (R02739, EC 5.1.3.15, 5.3.1.9). Catalysed by glucose-6-phosphate 1-epimerase: 5503299; glucose-6-phosphate isomerase: 5508515.
  beta-D-Glucose 6-phosphate <=> D-Glucono-1,5-lactone 6-phosphate. beta-D-Glucose 6-phosphate + NADP+ <=> D-Glucono-1,5-lactone 6-phosphate + NADPH + H+ (R02736, EC 1.1.1.363, 1.1.1.49). Catalysed by glucose-6-phosphate 1-dehydrogenase: 5501260, 5504880; hexose-6-phosphate dehydrogenase: 5520107.
  D-Glucono-1,5-lactone 6-phosphate <=> 6-Phospho-D-gluconate. D-Glucono-1,5-lactone 6-phosphate + H2O <=> 6-Phospho-D-gluconate (R02035, EC 3.1.1.31). Catalysed by 6-phosphogluconolactonase: 5519455; hexose-6-phosphate dehydrogenase: 5520107.
  6-Phospho-D-gluconate <=> D-Ribulose 5-phosphate. 6-Phospho-D-gluconate + NADP+ <=> D-Ribulose 5-phosphate + CO2 + NADPH + H+ (R01528, EC 1.1.1.44). Catalysed by 6-phosphogluconate dehydrogenase: 5499252, 5506713.
  6-Phospho-D-gluconate <=> D-Ribulose 5-phosphate. 6-Phospho-D-gluconate + NAD+ <=> D-Ribulose 5-phosphate + CO2 + NADH + H+ (R10221, EC 1.1.1.343). Catalysed by 6-phosphogluconate dehydrogenase: 5499252, 5506713.
  beta-D-Glucose 6-phosphate <=> D-Glucono-1,5-lactone 6-phosphate. beta-D-Glucose 6-phosphate + NAD+ <=> D-Glucono-1,5-lactone 6-phosphate + NADH + H+ (R10907, EC 1.1.1.363). Catalysed by glucose-6-phosphate 1-dehydrogenase: 5501260, 5504880.
  alpha-D-Glucose 6-phosphate <=> beta-D-Fructose 6-phosphate (R02740, EC 5.3.1.9). Catalysed by glucose-6-phosphate isomerase: 5508515.
  alpha-D-Glucose 6-phosphate <=> D-Fructose 6-phosphate (R13199, EC 5.3.1.9). Catalysed by glucose-6-phosphate isomerase: 5508515.
  D-Glucose 1-phosphate <=> D-Glucose 6-phosphate (R08639, EC 5.4.2.2). Catalysed by phosphoglucomutase: 5509830.
  D-Glucose 6-phosphate <=> D-Glucose. ATP + D-Glucose <=> ADP + D-Glucose 6-phosphate (R00299, EC 2.7.1.1). Catalysed by hexokinase: 5515074.
  D-Gluconic acid <=> 6-Phospho-D-gluconate. ATP + D-Gluconic acid <=> ADP + 6-Phospho-D-gluconate (R01737, EC 2.7.1.12). Catalysed by gluconokinase: 5505732.
  D-Glucose 6-phosphate <=> D-Glucose. D-Glucose 6-phosphate + H2O <=> D-Glucose + Orthophosphate (R00303, EC 3.1.3.9). Catalysed by glucose-6-phosphatase: 5503069.
  D-Glucose 6-phosphate <=> D-Fructose 6-phosphate (R00771, EC 5.3.1.9). Catalysed by glucose-6-phosphate isomerase: 5508515.
  D-Glucose 6-phosphate <=> 1D-myo-Inositol 3-phosphate (R07324, EC 5.5.1.4). Catalysed by myo-inositol-1-phosphate synthase: 5511847.
  1D-myo-Inositol 3-phosphate <=> myo-Inositol. 1D-myo-Inositol 3-phosphate + H2O <=> myo-Inositol + Orthophosphate (R01187, EC 3.1.3.25). Catalysed by myo-inositol-1(or 4)-monophosphatase: 5513417.
  myo-Inositol <=> 2,4,6/3,5-Pentahydroxycyclohexanone. myo-Inositol + NAD+ <=> 2,4,6/3,5-Pentahydroxycyclohexanone + NADH + H+ (R01183, EC 1.1.1.18). Catalysed by myo-inositol 2-dehydrogenase / D-chiro-inositol 1-dehydrogenase: 5509343, 5509357.
  Starch <=> D-Glucose 1-phosphate. Starch + Orthophosphate <=> Amylose + D-Glucose 1-phosphate (R02111, EC 2.4.1.1). Catalysed by glycogen phosphorylase: 5505056; glycogen debranching enzyme: 116619305.
  Starch <=> Maltose + Dextrin. Starch <=> Dextrin + Maltose (R02112, EC 3.2.1.1). Catalysed by alpha-amylase: 5509441.
  Maltodextrin <=> Maltose. Maltodextrin + H2O <=> Maltose (R11262, EC 3.2.1.1). Catalysed by alpha-amylase: 5509441.
  alpha,alpha-Trehalose <=> D-Glucose. alpha,alpha-Trehalose + H2O <=> 2 D-Glucose (R00010, EC 3.2.1.28). Catalysed by alpha,alpha-trehalase: 5504955.
  Succinate <=> Succinyl-CoA. GTP + Succinate + CoA <=> GDP + Orthophosphate + Succinyl-CoA (R00432, EC 6.2.1.4). Catalysed by succinyl-CoA synthetase alpha subunit: 5506690; succinyl-CoA synthetase beta subunit: 5511636, 5515841.
  Succinate <=> Succinyl-CoA. ITP + Succinate + CoA <=> IDP + Orthophosphate + Succinyl-CoA (R00727, EC 6.2.1.4). Catalysed by succinyl-CoA synthetase alpha subunit: 5506690; succinyl-CoA synthetase beta subunit: 5511636, 5515841.
  Succinate <=> Fumarate. Quinone + Succinate <=> Hydroquinone + Fumarate (R02164, EC 1.3.5.1). Catalysed by succinate dehydrogenase (ubiquinone) flavoprotein subunit: 5510196; succinate dehydrogenase (ubiquinone) iron-sulfur subunit: 5516961; succinate dehydrogenase (ubiquinone) cytochrome b560 subunit: 5509942; succinate dehydrogenase (ubiquinone) membrane anchor subunit: 116605520, 5518130.
  L-Threonine <=> Glycine. L-Threonine <=> Glycine + Acetaldehyde (R00751, EC 4.1.2.48). Catalysed by threonine aldolase: 5504678.
  L-Threonine <=> 2-Oxobutanoate. L-Threonine <=> 2-Oxobutanoate + Ammonia (R00996, EC 4.3.1.19). Catalysed by threonine dehydratase: 5500866, 5517103, 5517104, 5520153; L-serine/L-threonine ammonia-lyase: 5516082.
  Fe-coproporphyrin III <=> Coproporphyrin III. Fe-coproporphyrin III + 2 H+ <=> Coproporphyrin III + Fe2+ (R11329, EC 4.99.1.9). Catalysed by protoporphyrin/coproporphyrin ferrochelatase: 116617417, 5512646.
  Aminofructose 6-phosphate <=> Iminoerythrose 4-phosphate. Aminofructose 6-phosphate + D-Ribose 5-phosphate <=> Iminoerythrose 4-phosphate + Sedoheptulose 7-phosphate (R06590, EC 2.2.1.1). Catalysed by transketolase: 5498215, 5517465, 5519341.
  AMP <=> ADP. ADP + H2O <=> AMP + Orthophosphate (R00122, EC 3.6.1.5). Catalysed by apyrase: 116619730.
  AMP <=> ADP. ATP + AMP <=> 2 ADP (R00127, EC 2.7.4.3). Catalysed by adenylate kinase: 5501347, 5508024, 5510477, 5515204; adenylate kinase: 5503587; adenylate/nucleoside-diphosphate kinase: 5510276.
  AMP <=> IMP. AMP + H2O <=> IMP + Ammonia (R00181, EC 3.5.4.6). Catalysed by AMP deaminase: 5509958.
  IMP <=> 1-(5'-Phosphoribosyl)-5-formamido-4-imidazolecarboxamide. IMP + H2O <=> 1-(5'-Phosphoribosyl)-5-formamido-4-imidazolecarboxamide (R01127, EC 3.5.4.10). Catalysed by phosphoribosylaminoimidazolecarboxamide formyltransferase / IMP cyclohydrolase: 116601151, 5508907.
  IMP <=> Xanthosine 5'-phosphate. IMP + NAD+ + H2O <=> Xanthosine 5'-phosphate + NADH + H+ (R01130, EC 1.1.1.205). Catalysed by IMP dehydrogenase: 5521993, 5522184.
  Xanthosine 5'-phosphate <=> Xanthine. Xanthosine 5'-phosphate + Diphosphate <=> Xanthine + 5-Phospho-alpha-D-ribose 1-diphosphate (R02142, EC 2.4.2.8). Catalysed by hypoxanthine phosphoribosyltransferase: 5504109.
  Xanthosine 5'-phosphate <=> Xanthosine. Xanthosine 5'-phosphate + H2O <=> Xanthosine + Orthophosphate (R02719, EC 3.1.3.5). Catalysed by 5'-nucleotidase: 116614078, 116618173, 5516194, 5516196, 5519793; 5'-nucleotidase: 5513868.
  Xanthosine <=> Xanthine. Xanthosine + Orthophosphate <=> Xanthine + alpha-D-Ribose 1-phosphate (R02297, EC 2.4.2.1). Catalysed by purine-nucleoside phosphorylase: 5496190, 5512261.
  AMP <=> ADP. Nucleoside triphosphate + AMP <=> NDP + ADP (R00333, EC 2.7.4.10). Catalysed by nucleoside-triphosphate--adenylate kinase: 5514427.
  L-Asparagine <=> L-Aspartate. L-Asparagine + H2O <=> L-Aspartate + Ammonia (R00485, EC 3.5.1.1). Catalysed by L-asparaginase / beta-aspartyl-peptidase: 5500886, 5509705, 5509706, 5513377, 5519634.
  Sulfate <=> Adenylyl sulfate. ATP + Sulfate <=> Diphosphate + Adenylyl sulfate (R00529, EC 2.7.7.4). Catalysed by 3'-phosphoadenosine 5'-phosphosulfate synthase: 5519972.
  L-Asparagine <=> L-Aspartate. ATP + L-Aspartate + L-Glutamine + H2O <=> AMP + Diphosphate + L-Asparagine + L-Glutamate (R00578, EC 6.3.5.4). Catalysed by asparagine synthase (glutamine-hydrolysing): 116615641, 5515695.
  Ethanol <=> Acetaldehyde. Ethanol + NADP+ <=> Acetaldehyde + NADPH + H+ (R00746, EC 1.1.1.2). Catalysed by alcohol dehydrogenase (NADP+): 5497180, 5517137.
  Ethanol <=> Acetaldehyde. Ethanol + NAD+ <=> Acetaldehyde + NADH + H+ (R00754, EC 1.1.1.1). Catalysed by S-(hydroxymethyl)glutathione dehydrogenase / alcohol dehydrogenase: 116615633.
  5-Phosphoribosylamine <=> 5-Phospho-alpha-D-ribose 1-diphosphate. 5-Phosphoribosylamine + Diphosphate + L-Glutamate <=> L-Glutamine + 5-Phospho-alpha-D-ribose 1-diphosphate + H2O (R01072, EC 2.4.2.14). Catalysed by amidophosphoribosyltransferase: 5500616.
  L-Leucine <=> 4-Methyl-2-oxopentanoate. L-Leucine + 2-Oxoglutarate <=> 4-Methyl-2-oxopentanoate + L-Glutamate (R01090, EC 2.6.1.42). Catalysed by branched-chain amino acid aminotransferase: 5506714.
  Butanoyl-CoA <=> Crotonoyl-CoA. Butanoyl-CoA + FAD <=> FADH2 + Crotonoyl-CoA (R01175, EC 1.3.3.6, 1.3.8.1, 1.3.8.7). Catalysed by acyl-CoA oxidase: 5503998, 5507723, 5508141, 5519858, 5525244; butyryl-CoA dehydrogenase: 5519659; acyl-CoA dehydrogenase: 116619565, 5498414, 5506023; short-chain 2-methylacyl-CoA dehydrogenase: 5508334.
  alpha-D-Glucose <=> beta-D-Glucose (R01602, EC 5.1.3.3). Catalysed by aldose 1-epimerase: 5509733.
  beta-D-Glucose <=> beta-D-Glucose 6-phosphate. ATP + beta-D-Glucose <=> ADP + beta-D-Glucose 6-phosphate (R01600, EC 2.7.1.1). Catalysed by hexokinase: 5515074.
  beta-D-Glucose <=> beta-D-Glucose 6-phosphate. beta-D-Glucose + ADP <=> beta-D-Glucose 6-phosphate + AMP (R09086, EC 2.7.1.147). Catalysed by ADP-dependent glucokinase: 5506810.
  alpha-D-Glucose <=> alpha-D-Glucose 6-phosphate. ATP + alpha-D-Glucose <=> ADP + alpha-D-Glucose 6-phosphate (R01786, EC 2.7.1.1). Catalysed by hexokinase: 5515074.
  (S)-3-Hydroxybutanoyl-CoA <=> Acetoacetyl-CoA. (S)-3-Hydroxybutanoyl-CoA + NAD+ <=> Acetoacetyl-CoA + NADH + H+ (R01975, EC 1.1.1.35). Catalysed by 3-hydroxyacyl-CoA dehydrogenase: 5518441.
  2-Hexaprenyl-3-methyl-5-hydroxy-6-methoxy-1,4-benzoquinone <=> Ubiquinone-6. 2-Hexaprenyl-3-methyl-5-hydroxy-6-methoxy-1,4-benzoquinone + S-Adenosyl-L-methionine <=> Ubiquinone-6 + S-Adenosyl-L-homocysteine (R02175, EC 2.1.1.64). Catalysed by polyprenyldihydroxybenzoate methyltransferase / 3-demethylubiquinol 3-O-methyltransferase: 116604343, 5513769.
  Bilirubin <=> Bilirubin beta-diglucuronide. 2 UDP-glucuronate + Bilirubin <=> 2 UDP + Bilirubin beta-diglucuronide (R02389, EC 2.4.1.17). Catalysed by glucuronosyltransferase: 5507085, 5507254, 5508949, 5510888, 5516790.
  Bilirubin beta-diglucuronide <=> D-Urobilinogen. Bilirubin beta-diglucuronide + 2 H2O + 3 Reduced acceptor <=> D-Urobilinogen + 2 D-Glucuronate + 3 Acceptor (R04979, EC 3.2.1.31). Catalysed by beta-glucuronidase: 5511544, 5516549.
  Bilirubin <=> Biliverdin. Bilirubin + NAD+ <=> Biliverdin + NADH + H+ (R02391, EC 1.3.1.24). Catalysed by biliverdin reductase: 5501074.
  Bilirubin <=> Biliverdin. Bilirubin + NADP+ <=> Biliverdin + NADPH + H+ (R02393, EC 1.3.1.24). Catalysed by biliverdin reductase: 5501074.
  Prunasin <=> Mandelonitrile. Prunasin + H2O <=> Mandelonitrile + D-Glucose (R02558, EC 3.2.1.21). Catalysed by beta-glucosidase: 5517918.
  Long-chain acyl-CoA <=> Long-chain fatty acid. Long-chain acyl-CoA + H2O <=> Long-chain fatty acid + CoA (R09450, EC 3.1.2.2). Catalysed by acyl-coenzyme A thioesterase 1/2/4: 5506196; acyl-coenzyme A thioesterase 7: 5509371.
  Long-chain acyl-CoA <=> Long-chain alcohol. Long-chain acyl-CoA + 2 NADPH + 2 H+ <=> Long-chain alcohol + 2 NADP+ + CoA (R10104, EC 1.2.1.84). Catalysed by alcohol-forming fatty acyl-CoA reductase: 5510546.
  Prunasin <=> Amygdalin. Prunasin + D-Glucose <=> Amygdalin + H2O (R02985, EC 3.2.1.21). Catalysed by beta-glucosidase: 5517918.
  (S)-3-Hydroxybutanoyl-CoA <=> Crotonoyl-CoA. (S)-3-Hydroxybutanoyl-CoA <=> Crotonoyl-CoA + H2O (R03026, EC 4.2.1.17). Catalysed by enoyl-CoA hydratase: 5511716; enoyl-CoA hydratase / long-chain 3-hydroxyacyl-CoA dehydrogenase: 5499345, 5509237.
  (S)-2-Methylbutanoyl-CoA <=> 2-Methylbut-2-enoyl-CoA. (S)-2-Methylbutanoyl-CoA + Acceptor <=> 2-Methylbut-2-enoyl-CoA + Reduced acceptor (R03172, EC 1.3.8.1, 1.3.8.5, 1.3.8.7). Catalysed by butyryl-CoA dehydrogenase: 5519659; acyl-CoA dehydrogenase: 116619565, 5498414, 5506023; short-chain 2-methylacyl-CoA dehydrogenase: 5508334.
  Links (S)-2-Methylbutanoyl-CoA and CoA. (S)-2-Methylbutanoyl-CoA + Enzyme N6-(dihydrolipoyl)lysine <=> CoA + [Dihydrolipoyllysine-residue (2-methylpropanoyl)transferase] S-(2-methylbutanoyl)dihydrolipoyllysine (R03174, EC 2.3.1.168). Catalysed by 2-oxoisovalerate dehydrogenase E2 component (dihydrolipoyl transacylase): 5518237.
  Lathosterol <=> 5alpha-Cholest-8-en-3beta-ol (R03353, EC 5.3.3.5). Catalysed by cholestenol Delta-isomerase: 5508329.
  5-Phosphoribosylamine <=> 5'-Phosphoribosylglycinamide. ATP + 5-Phosphoribosylamine + Glycine <=> ADP + Orthophosphate + 5'-Phosphoribosylglycinamide (R04144, EC 6.3.4.13). Catalysed by phosphoribosylamine--glycine ligase / phosphoribosylglycinamide formyltransferase / phosphoribosylformylglycinamidine cyclo-ligase: 5509911.
  5'-Phosphoribosylglycinamide <=> 5'-Phosphoribosyl-N-formylglycinamide. 10-Formyltetrahydrofolate + 5'-Phosphoribosylglycinamide <=> Tetrahydrofolate + 5'-Phosphoribosyl-N-formylglycinamide (R04325, EC 2.1.2.2). Catalysed by phosphoribosylamine--glycine ligase / phosphoribosylglycinamide formyltransferase / phosphoribosylformylglycinamidine cyclo-ligase: 5509911.
  5'-Phosphoribosyl-N-formylglycinamide <=> 2-(Formamido)-N1-(5'-phosphoribosyl)acetamidine. ATP + 5'-Phosphoribosyl-N-formylglycinamide + L-Glutamine + H2O <=> ADP + Orthophosphate + 2-(Formamido)-N1-(5'-phosphoribosyl)acetamidine + L-Glutamate (R04463, EC 6.3.5.3). Catalysed by phosphoribosylformylglycinamidine synthase: 5521892.
  2-(Formamido)-N1-(5'-phosphoribosyl)acetamidine <=> Aminoimidazole ribotide. ATP + 2-(Formamido)-N1-(5'-phosphoribosyl)acetamidine <=> ADP + Orthophosphate + Aminoimidazole ribotide (R04208, EC 6.3.3.1). Catalysed by phosphoribosylamine--glycine ligase / phosphoribosylglycinamide formyltransferase / phosphoribosylformylglycinamidine cyclo-ligase: 5509911.
  1-(5-Phospho-D-ribosyl)-5-amino-4-imidazolecarboxylate <=> Aminoimidazole ribotide. 1-(5-Phospho-D-ribosyl)-5-amino-4-imidazolecarboxylate <=> Aminoimidazole ribotide + CO2 (R04209, EC 4.1.1.21). Catalysed by phosphoribosylaminoimidazole carboxylase / phosphoribosylaminoimidazole-succinocarboxamide synthase: 5500615.
  1-(5-Phospho-D-ribosyl)-5-amino-4-imidazolecarboxylate <=> 1-(5'-Phosphoribosyl)-5-amino-4-(N-succinocarboxamide)-imidazole. ATP + 1-(5-Phospho-D-ribosyl)-5-amino-4-imidazolecarboxylate + L-Aspartate <=> ADP + Orthophosphate + 1-(5'-Phosphoribosyl)-5-amino-4-(N-succinocarboxamide)-imidazole (R04591, EC 6.3.2.6). Catalysed by phosphoribosylaminoimidazole carboxylase / phosphoribosylaminoimidazole-succinocarboxamide synthase: 5500615.
  1-(5'-Phosphoribosyl)-5-amino-4-(N-succinocarboxamide)-imidazole <=> 1-(5'-Phosphoribosyl)-5-amino-4-imidazolecarboxamide. 1-(5'-Phosphoribosyl)-5-amino-4-(N-succinocarboxamide)-imidazole <=> Fumarate + 1-(5'-Phosphoribosyl)-5-amino-4-imidazolecarboxamide (R04559, EC 4.3.2.2). Catalysed by adenylosuccinate lyase: 5516867.
  1-(5'-Phosphoribosyl)-5-amino-4-imidazolecarboxamide <=> 1-(5'-Phosphoribosyl)-5-formamido-4-imidazolecarboxamide. 10-Formyltetrahydrofolate + 1-(5'-Phosphoribosyl)-5-amino-4-imidazolecarboxamide <=> Tetrahydrofolate + 1-(5'-Phosphoribosyl)-5-formamido-4-imidazolecarboxamide (R04560, EC 2.1.2.3). Catalysed by phosphoribosylaminoimidazolecarboxamide formyltransferase / IMP cyclohydrolase: 116601151, 5508907.
  (2S,3S)-3-Hydroxy-2-methylbutanoyl-CoA <=> 2-Methylacetoacetyl-CoA. (2S,3S)-3-Hydroxy-2-methylbutanoyl-CoA + NAD+ <=> 2-Methylacetoacetyl-CoA + NADH + H+ (R04203, EC 1.1.1.178, 1.1.1.35). Catalysed by 3-hydroxyacyl-CoA dehydrogenase: 5518441; 3-hydroxyacyl-CoA dehydrogenase / 3-hydroxy-2-methylbutyryl-CoA dehydrogenase: 5516466, 5516467.
  (2S,3S)-3-Hydroxy-2-methylbutanoyl-CoA <=> 2-Methylbut-2-enoyl-CoA. (2S,3S)-3-Hydroxy-2-methylbutanoyl-CoA <=> 2-Methylbut-2-enoyl-CoA + H2O (R04204, EC 4.2.1.17). Catalysed by enoyl-CoA hydratase: 5511716; enoyl-CoA hydratase / long-chain 3-hydroxyacyl-CoA dehydrogenase: 5499345, 5509237.
  Lathosterol <=> 7-Dehydrocholesterol. Lathosterol + 2 Ferrocytochrome b5 + Oxygen + 2 H+ <=> 7-Dehydrocholesterol + 2 Ferricytochrome b5 + 2 H2O (R07215, EC 1.14.19.20). Catalysed by Delta7-sterol 5-desaturase: 116617875, 5495700, 5511639, 5515899.
  1,7-Dimethylxanthine <=> 1,7-Dimethyluric acid. 1,7-Dimethylxanthine + Oxygen + H2O <=> 1,7-Dimethyluric acid + Hydrogen peroxide (R07977, EC 1.17.3.2). Catalysed by xanthine dehydrogenase/oxidase: 5502195, 5503264, 5505020, 5505093, 5507602, 5517059.
  alpha-D-Glucose <=> alpha-D-Glucose 6-phosphate. alpha-D-Glucose + ADP <=> alpha-D-Glucose 6-phosphate + AMP (R09085, EC 2.7.1.147). Catalysed by ADP-dependent glucokinase: 5506810.
  Very-long-chain (3R)-3-hydroxyacyl-CoA <=> Very-long-chain 3-oxoacyl-CoA. Very-long-chain (3R)-3-hydroxyacyl-CoA + NADP+ <=> Very-long-chain 3-oxoacyl-CoA + NADPH + H+ (R10826, EC 1.1.1.330). Catalysed by 17beta-estradiol 17-dehydrogenase / very-long-chain 3-oxoacyl-CoA reductase: 5513225, 5513228.
  Very-long-chain (3R)-3-hydroxyacyl-CoA <=> Very-long-chain trans-2,3-dehydroacyl-CoA. Very-long-chain (3R)-3-hydroxyacyl-CoA <=> Very-long-chain trans-2,3-dehydroacyl-CoA + H2O (R10827, EC 4.2.1.134). Catalysed by very-long-chain (3R)-3-hydroxyacyl-CoA dehydratase: 5501386, 5503430.
  Very-long-chain trans-2,3-dehydroacyl-CoA <=> Very-long-chain acyl-CoA. Very-long-chain acyl-CoA + NADP+ <=> Very-long-chain trans-2,3-dehydroacyl-CoA + NADPH + H+ (R10828, EC 1.3.1.93). Catalysed by very-long-chain enoyl-CoA reductase: 5512326.
  UDP-glucose <=> D-Glucose 1-phosphate. UDP-glucose + H2O <=> UMP + D-Glucose 1-phosphate (R00287, EC 3.6.1.9). Catalysed by ectonucleotide pyrophosphatase/phosphodiesterase family member 1/3: 5507488.
  UDP-glucose <=> D-Glucose 1-phosphate. UTP + D-Glucose 1-phosphate <=> Diphosphate + UDP-glucose (R00289, EC 2.7.7.9). Catalysed by UTP--glucose-1-phosphate uridylyltransferase: 5520817.
  UDP-glucose <=> Amylose. UDP-glucose + Amylose <=> UDP + Amylose (R00292, EC 2.4.1.11). Catalysed by glycogen synthase: 5515178; glycogenin: 5504850, 5520638, 5525266.
  D-Fructose <=> D-Fructose 6-phosphate. ATP + D-Fructose <=> ADP + D-Fructose 6-phosphate (R00760, EC 2.7.1.1, 2.7.1.4). Catalysed by hexokinase: 5515074; fructokinase: 5515999.
  Sucrose <=> D-Fructose. Sucrose + H2O <=> D-Fructose + D-Glucose (R00801, EC 3.2.1.20). Catalysed by lysosomal alpha-glucosidase: 5513664.
  (S)-3-Methyl-2-oxopentanoic acid + Enzyme N6-(lipoyl)lysine <=> [Dihydrolipoyllysine-residue (2-methylpropanoyl)transferase] S-(2-methylbutanoyl)dihydrolipoyllysine + CO2 (R04225, EC 1.2.4.4). Catalysed by 2-oxoisovalerate dehydrogenase E1 component subunit alpha: 5514960; 2-oxoisovalerate dehydrogenase E1 component subunit beta: 5499764.
  Episterol + 2 Ferrocytochrome b5 + Oxygen + 2 H+ <=> 5,7,24(28)-Ergostatrienol + 2 Ferricytochrome b5 + 2 H2O (R07505). Catalysed by Delta7-sterol 5-desaturase: 116617875, 5495700, 5511639, 5515899.
  Enzyme N6-(dihydrolipoyl)lysine + NAD+ <=> Enzyme N6-(lipoyl)lysine + NADH + H+ (R07618, EC 1.8.1.4). Catalysed by dihydrolipoyl dehydrogenase: 5522075.

[Other genes on the map]
  5507531: pyruvate dehydrogenase protein X component isoform X1 [K13997]
  5515324: gamma-glutamyl peptidase 3 [K22314; EC 3.4.19.16]

[Modules complete in this genome]
  C10-C20 isoprenoid biosynthesis, non-plant eukaryotes (M00367)
  C5 isoprenoid biosynthesis, mevalonate pathway (M00095)
